A KEGG organism pathway
Organism: Achromobacter xylosoxidans A8 (Prokaryotes > Bacteria > Betaproteobacteria > Achromobacter) (part 4 of 10)
Genes are placed on KEGG's reference pathway by orthology. The organism may not use every step.

Reaction sequence 41
2. [Protein]-S8-aminomethyldihydrolipoyllysine + Tetrahydrofolate <=> Dihydrolipoylprotein + 5,10-Methylenetetrahydrofolate + Ammonia (R04125, EC 2.1.2.10). Catalysed by glycine cleavage system T protein (aminomethyltransferase): gcvT (AXYL_05636).
3. Dihydrolipoylprotein <=> Lipoylprotein. Dihydrolipoylprotein + NAD+ <=> Lipoylprotein + NADH + H+ (R03815, EC 1.8.1.4). Catalysed by dihydrolipoyl dehydrogenase: lpdA1, lpdA2, lpdA3, AXYL_03404, lpdA4, lpdA5.
4. From the substrate of step 2: Glycine + Tetrahydrofolate <=> Ammonia + 5,10-Methylenetetrahydrofolate. Glycine + Tetrahydrofolate + NAD+ <=> 5,10-Methylenetetrahydrofolate + Ammonia + CO2 + NADH + H+ (R01221, EC 1.4.1.27). Catalysed by glycine cleavage system P protein (glycine dehydrogenase): gcvP; dihydrolipoyl dehydrogenase: lpdA1, lpdA2, lpdA3, AXYL_03404, lpdA4, lpdA5; glycine cleavage system T protein (aminomethyltransferase): gcvT; glycine cleavage system H protein: gcvH (AXYL_05635).

Reaction sequence 42
1. Nitrate <=> Nitrite. Nitrite + Acceptor + H2O <=> Nitrate + Reduced acceptor (R00798, EC 1.7.99.-). Catalysed by nitrate reductase / nitrite oxidoreductase, alpha subunit: AXYL_02958; nitrate reductase / nitrite oxidoreductase, beta subunit: narH (AXYL_02959); assimilatory nitrate reductase catalytic subunit: AXYL_05131; nitrate reductase gamma subunit: narI (AXYL_02961); nitrate reductase (cytochrome): napA (AXYL_02452); nitrate reductase (cytochrome), electron transfer subunit: napB (AXYL_02451). Alternatively: Nitrate + Hydroquinone <=> Nitrite + Quinone + H2O (R09497, EC 1.7.5.1). Catalysed by nitrate reductase / nitrite oxidoreductase, alpha subunit: AXYL_02958; nitrate reductase / nitrite oxidoreductase, beta subunit: narH; nitrate reductase gamma subunit: narI. Alternatively: 2 Ferrocytochrome + Nitrate <=> 2 Ferricytochrome + Nitrite + H2O (R03071, EC 1.9.6.1). Catalysed by nitrate reductase (cytochrome): napA.
2. Nitrite <=> Ammonia. Ammonia + 3 NAD+ + 2 H2O <=> Nitrite + 3 NADH + 3 H+ (R00787, EC 1.7.1.15, 1.7.1.4). Catalysed by nitrite reductase (NADH) large subunit: nirB (AXYL_03855); nitrite reductase (NADH) small subunit: nirD (AXYL_03856); nitrite reductase [NAD(P)H] large subunit: AXYL_05132.

Reaction sequence 43
1. Catechol <=> cis,cis-Muconate. Catechol + Oxygen <=> cis,cis-Muconate (R00817, EC 1.13.11.1). Catalysed by catechol 1,2-dioxygenase: AXYL_01798, AXYL_03110.
2. cis,cis-Muconate <=> (S)-5-Oxo-2,5-dihydrofuran-2-acetate (R06989, EC 5.5.1.1). Catalysed by muconate cycloisomerase: catB (AXYL_01797).
3. (S)-5-Oxo-2,5-dihydrofuran-2-acetate <=> 2-Oxo-2,3-dihydrofuran-5-acetate (R06990, EC 5.3.3.4). Catalysed by muconolactone D-isomerase: catC (AXYL_05953).
4. 2-Oxo-2,3-dihydrofuran-5-acetate <=> 3-Oxoadipate. 2-Oxo-2,3-dihydrofuran-5-acetate + H2O <=> 3-Oxoadipate (R02991, EC 3.1.1.24). Catalysed by 3-oxoadipate enol-lactonase: pcaD1 (AXYL_00351), pcaD2 (AXYL_05955).

Reaction sequence 44
1. 3-Methyl-2-oxobutanoic acid + Acetyl-CoA <=> alpha-Isopropylmalate. alpha-Isopropylmalate + CoA <=> Acetyl-CoA + 3-Methyl-2-oxobutanoic acid + H2O (R01213, EC 2.3.3.13). Catalysed by 2-isopropylmalate synthase: leuA (AXYL_00138).
2. alpha-Isopropylmalate => (2R,3S)-3-Isopropylmalate. alpha-Isopropylmalate <=> 2-Isopropylmaleate + H2O (R03968, EC 4.2.1.33). Catalysed by 3-isopropylmalate/(R)-2-methylmalate dehydratase large subunit: leuC1 (AXYL_02234), leuC2 (AXYL_02693), leuC3 (AXYL_06237); 3-isopropylmalate/(R)-2-methylmalate dehydratase small subunit: leuD1 (AXYL_02235), leuD2 (AXYL_02694), leuD3 (AXYL_06236). Then: (2R,3S)-3-Isopropylmalate <=> 2-Isopropylmaleate + H2O (R04001, EC 4.2.1.33). Catalysed by 3-isopropylmalate/(R)-2-methylmalate dehydratase large subunit: leuC1, leuC2, leuC3; 3-isopropylmalate/(R)-2-methylmalate dehydratase small subunit: leuD1, leuD2, leuD3.
3. (2R,3S)-3-Isopropylmalate <=> 4-Methyl-2-oxopentanoate. (2R,3S)-3-Isopropylmalate + NAD+ <=> (2S)-2-Isopropyl-3-oxosuccinate + NADH + H+ (R04426, EC 1.1.1.85). Catalysed by 3-isopropylmalate dehydrogenase: leuB1 (AXYL_02236), leuB2 (AXYL_03894). Then: 4-Methyl-2-oxopentanoate + CO2 <=> (2S)-2-Isopropyl-3-oxosuccinate (R01652). Non-enzymatic.

Reaction sequence 45 (genes listed for only part of it)
1. Acetyl-CoA <=> Malonyl-CoA. ATP + Acetyl-CoA + HCO3- <=> ADP + Orthophosphate + Malonyl-CoA (R00742, EC 6.4.1.2). Catalysed by acetyl-CoA carboxylase, biotin carboxylase subunit: accC1 (AXYL_00625), accC2 (AXYL_02197), accC3 (AXYL_04916); acetyl-CoA carboxylase carboxyl transferase subunit alpha: accA (AXYL_04538); acetyl-CoA carboxylase carboxyl transferase subunit beta: accD (AXYL_01528); acetyl-CoA carboxylase biotin carboxyl carrier protein: accB (AXYL_00624), AXYL_04915.
2. Malonyl-CoA <=> Malonyl-[acyl-carrier protein]. Malonyl-CoA + Acyl-carrier protein <=> CoA + Malonyl-[acyl-carrier protein] (R01626, EC 2.3.1.39). Catalysed by [acyl-carrier-protein] S-malonyltransferase: fabD (AXYL_01546).
3. From the substrate of step 1: Acetyl-CoA <=> Acetyl-[acyl-carrier protein]. Reaction R01624. No gene is listed for this step.
4. Acetyl-[acyl-carrier protein] + Malonyl-[acyl-carrier protein] <=> Acetoacetyl-[acp]. Reaction R04355 (AXYL_02348, fabF, AXYL_02345), as in step 1 of reaction sequence 1.
Alternative to steps 3-4: Acetyl-CoA + Malonyl-[acyl-carrier protein] <=> Acetoacetyl-[acp]. Acetyl-CoA + Malonyl-[acyl-carrier protein] <=> Acetoacetyl-[acp] + CoA + CO2 (R10707, EC 2.3.1.180). Catalysed by 3-oxoacyl-[acyl-carrier-protein] synthase III: fabH (AXYL_01545), AXYL_06326.

Reaction sequence 46
1. D-Glucose 1-phosphate <=> dTDP-glucose. dTTP + D-Glucose 1-phosphate <=> Diphosphate + dTDP-glucose (R02328, EC 2.7.7.24). Catalysed by glucose-1-phosphate thymidylyltransferase: rfbA (AXYL_06306).
2. dTDP-glucose <=> dTDP-4-oxo-6-deoxy-D-glucose. dTDP-glucose <=> dTDP-4-oxo-6-deoxy-D-glucose + H2O (R06513, EC 4.2.1.46). Catalysed by dTDP-glucose 4,6-dehydratase: rfbB (AXYL_06302).
3. dTDP-4-oxo-6-deoxy-D-glucose <=> dTDP-4-dehydro-beta-L-rhamnose (R06514, EC 5.1.3.13). Catalysed by dTDP-4-dehydrorhamnose 3,5-epimerase: rfbC (AXYL_06262).
4. dTDP-4-dehydro-beta-L-rhamnose <=> dTDP-L-rhamnose. dTDP-L-rhamnose + NADP+ <=> dTDP-4-dehydro-beta-L-rhamnose + NADPH + H+ (R02777, EC 1.1.1.133). Catalysed by dTDP-4-dehydrorhamnose reductase: rfbD (AXYL_06261).

Reaction sequence 47
1. Octanoyl-[acp] <=> [Lipoyl-carrier protein E2]-N6-octanoyl-L-lysine. Octanoyl-[acp] + Lipoyl-carrier protein E2 <=> [Lipoyl-carrier protein E2]-N6-octanoyl-L-lysine + Acyl-carrier protein (R12427, EC 2.3.1.181). Catalysed by lipoyl(octanoyl) transferase: lipB (AXYL_06266).
2. [Lipoyl-carrier protein E2]-N6-octanoyl-L-lysine <=> Enzyme N6-(dihydrolipoyl)lysine. [Lipoyl-carrier protein E2]-N6-octanoyl-L-lysine + [Fe-S] cluster scaffold protein carrying a [4Fe-4S]2+ cluster + 2 S-Adenosyl-L-methionine + 2 Reduced [2Fe-2S] ferredoxin + 8 H+ <=> Enzyme N6-(dihydrolipoyl)lysine + [Fe-S] cluster scaffold protein + 2 Hydrogen sulfide + 4 Fe2+ + 2 L-Methionine + 2 5'-Deoxyadenosine + 2 Oxidized [2Fe-2S] ferredoxin (R12423, EC 2.8.1.8). Catalysed by lipoyl synthase: lipA (AXYL_06263).
3. From the substrate of step 1: Octanoyl-[acp] <=> [Glycine cleavage system H]-N6-octanoyl-L-lysine. Octanoyl-[acp] + Glycine cleavage system H <=> [Glycine cleavage system H]-N6-octanoyl-L-lysine + Acyl-carrier protein (R12428, EC 2.3.1.181). Catalysed by lipoyl(octanoyl) transferase: lipB.
4. [Glycine cleavage system H]-N6-octanoyl-L-lysine <=> Dihydrolipoylprotein. [Glycine cleavage system H]-N6-octanoyl-L-lysine + [Fe-S] cluster scaffold protein carrying a [4Fe-4S]2+ cluster + 2 S-Adenosyl-L-methionine + 2 Reduced [2Fe-2S] ferredoxin + 8 H+ <=> Dihydrolipoylprotein + [Fe-S] cluster scaffold protein + 2 Hydrogen sulfide + 4 Fe2+ + 2 L-Methionine + 2 5'-Deoxyadenosine + 2 Oxidized [2Fe-2S] ferredoxin (R12424, EC 2.8.1.8). Catalysed by lipoyl synthase: lipA.

Reaction sequence 48
1. UDP-N-acetyl-alpha-D-glucosamine <=> UDP-2-acetamido-2,6-dideoxy-beta-L-arabino-hexos-4-ulose. UDP-N-acetyl-alpha-D-glucosamine <=> UDP-2-acetamido-2,6-dideoxy-beta-L-arabino-hexos-4-ulose + H2O (R09697, EC 4.2.1.115). Catalysed by UDP-N-acetylglucosamine 4,6-dehydratase: capD (AXYL_06294).
2. UDP-2-acetamido-2,6-dideoxy-beta-L-arabino-hexos-4-ulose <=> UDP-2-acetamido-2,6-dideoxy-beta-L-lyxo-4-hexulose (R12553, EC 1.1.1.367). Catalysed by UDP-2-acetamido-2,6-beta-L-arabino-hexul-4-ose reductase: AXYL_06295.
3. UDP-2-acetamido-2,6-dideoxy-beta-L-lyxo-4-hexulose <=> UDP-2-acetamido-2,6-dideoxy-beta-L-talose. UDP-2-acetamido-2,6-dideoxy-beta-L-lyxo-4-hexulose + NADPH + H+ <=> UDP-2-acetamido-2,6-dideoxy-beta-L-talose + NADP+ (R12552, EC 1.1.1.367). Catalysed by UDP-2-acetamido-2,6-beta-L-arabino-hexul-4-ose reductase: AXYL_06295.
4. UDP-2-acetamido-2,6-dideoxy-beta-L-talose <=> UDP-N-acetyl-beta-L-fucosamine (R10676, EC 5.1.3.28). Catalysed by UDP-N-acetyl-L-fucosamine synthase: AXYL_06296.

Reaction sequence 49
1. L-Ornithine <=> L-Glutamate 5-semialdehyde. L-Ornithine + 2-Oxoglutarate <=> L-Glutamate 5-semialdehyde + L-Glutamate (R00667, EC 2.6.1.13). Catalysed by ornithine--oxo-acid transaminase: rocD (AXYL_03295).
2. L-Glutamate 5-semialdehyde <=> (S)-1-Pyrroline-5-carboxylate. L-Glutamate 5-semialdehyde <=> (S)-1-Pyrroline-5-carboxylate + H2O (R03314). Non-enzymatic.
3. (S)-1-Pyrroline-5-carboxylate <=> L-Proline. L-Proline + NAD+ <=> (S)-1-Pyrroline-5-carboxylate + NADH + H+ (R01248, EC 1.5.1.2). Catalysed by pyrroline-5-carboxylate reductase: proC (AXYL_03316). Alternatively: L-Proline + NADP+ <=> (S)-1-Pyrroline-5-carboxylate + NADPH + H+ (R01251, EC 1.5.1.2). Catalysed by pyrroline-5-carboxylate reductase: proC.
4. L-Proline <=> (S)-1-Pyrroline-5-carboxylate. L-Proline + Quinone <=> (S)-1-Pyrroline-5-carboxylate + Hydroquinone (R01253, EC 1.5.5.2). Catalysed by proline dehydrogenase: AXYL_02367; RHH-type transcriptional regulator, proline utilization regulon repressor / proline dehydrogenase / delta 1-pyrroline-5-carboxylate dehydrogenase: putA (AXYL_04126).

Reaction sequence 50
1. 5-(2-Hydroxyethyl)-4-methylthiazole <=> 4-Methyl-5-(2-phosphooxyethyl)thiazole. ATP + 5-(2-Hydroxyethyl)-4-methylthiazole <=> ADP + 4-Methyl-5-(2-phosphooxyethyl)thiazole (R04448, EC 2.7.1.50). Catalysed by hydroxyethylthiazole kinase: thiM (AXYL_03923).
2. New starting compound: 4-Amino-5-hydroxymethyl-2-methylpyrimidine <=> 4-Amino-2-methyl-5-(phosphooxymethyl)pyrimidine. ATP + 4-Amino-5-hydroxymethyl-2-methylpyrimidine <=> ADP + 4-Amino-2-methyl-5-(phosphooxymethyl)pyrimidine (R03471, EC 2.7.1.49). Catalysed by hydroxymethylpyrimidine/phosphomethylpyrimidine kinase: thiD (AXYL_00505), AXYL_00602.
3. 4-Amino-2-methyl-5-(phosphooxymethyl)pyrimidine <=> 4-Amino-5-hydroxymethyl-2-methylpyrimidine diphosphate. ATP + 4-Amino-2-methyl-5-(phosphooxymethyl)pyrimidine <=> ADP + 4-Amino-5-hydroxymethyl-2-methylpyrimidine diphosphate (R04509, EC 2.7.4.7). Catalysed by hydroxymethylpyrimidine/phosphomethylpyrimidine kinase: thiD, AXYL_00602.
4. 4-Amino-5-hydroxymethyl-2-methylpyrimidine diphosphate + 4-Methyl-5-(2-phosphooxyethyl)thiazole <=> Thiamin monophosphate. 4-Amino-5-hydroxymethyl-2-methylpyrimidine diphosphate + 4-Methyl-5-(2-phosphooxyethyl)thiazole <=> Diphosphate + Thiamin monophosphate (R03223, EC 2.5.1.3). Catalysed by thiamine-phosphate pyrophosphorylase: thiE (AXYL_00601).

Reaction sequence 51
1. UDP-N-acetyl-alpha-D-glucosamine <=> UDP-N-acetyl-2-amino-2-deoxy-D-glucuronate. UDP-N-acetyl-alpha-D-glucosamine + 2 NAD+ + H2O <=> UDP-N-acetyl-2-amino-2-deoxy-D-glucuronate + 2 NADH + 2 H+ (R00421, EC 1.1.1.136). Catalysed by UDP-N-acetyl-D-glucosamine/UDP-N-acetyl-D-galactosamine dehydrogenase: capL (AXYL_00235), vipA (AXYL_05616).
2. UDP-N-acetyl-2-amino-2-deoxy-D-glucuronate <=> UDP-N-acetyl-D-galactosaminuronic acid (R08706, EC 5.1.3.45). Catalysed by UDP-N-acetylglucosamine/UDP-N-acetyl-alpha-D-glucosaminouronate 4-epimerase: AXYL_05615.
3. From the substrate of step 1: UDP-N-acetyl-alpha-D-glucosamine <=> UDP-N-acetyl-D-galactosamine (R00418, EC 5.1.3.7). Catalysed by UDP-N-acetylglucosamine/UDP-N-acetyl-alpha-D-glucosaminouronate 4-epimerase: AXYL_05615.
4. UDP-N-acetyl-D-galactosamine <=> UDP-N-acetyl-D-galactosaminuronic acid. UDP-N-acetyl-D-galactosamine + 2 NAD+ + H2O <=> UDP-N-acetyl-D-galactosaminuronic acid + 2 NADH + 2 H+ (R06894, EC 1.1.1.-). Catalysed by UDP-N-acetyl-D-glucosamine/UDP-N-acetyl-D-galactosamine dehydrogenase: capL, vipA.

Reaction sequence 52
1. 1,6-Anhydro-N-acetyl-beta-muramate <=> N-Acetylmuramic acid 6-phosphate. ATP + 1,6-Anhydro-N-acetyl-beta-muramate + H2O <=> ADP + N-Acetylmuramic acid 6-phosphate (R12755, EC 2.7.1.170). Catalysed by anhydro-N-acetylmuramic acid kinase: anmK (AXYL_00666).
2. N-Acetylmuramic acid 6-phosphate <=> N-Acetylmuramate. N-Acetylmuramic acid 6-phosphate + H2O <=> N-Acetylmuramate + Orthophosphate (R11785, EC 3.1.3.105). Catalysed by N-acetyl-D-muramate 6-phosphate phosphatase: gph2 (AXYL_01707).
3. N-Acetylmuramate <=> N-Acetylmuramic acid alpha-1-phosphate. N-Acetylmuramate + ATP <=> N-Acetylmuramic acid alpha-1-phosphate + ADP (R11024, EC 2.7.1.221). Catalysed by N-acetylmuramate 1-kinase: AXYL_00865.
4. N-Acetylmuramic acid alpha-1-phosphate <=> UDP-N-acetylmuramate. N-Acetylmuramic acid alpha-1-phosphate + UTP <=> UDP-N-acetylmuramate + Diphosphate (R11025, EC 2.7.7.99). Catalysed by N-acetyl-alpha-D-muramate 1-phosphate uridylyltransferase: AXYL_00864.

Reaction sequence 53
1. 3-Phospho-D-glycerate <=> 3-Phosphonooxypyruvate. 3-Phospho-D-glycerate + NAD+ <=> 3-Phosphonooxypyruvate + NADH + H+ (R01513, EC 1.1.1.95). Catalysed by D-3-phosphoglycerate dehydrogenase / 2-oxoglutarate reductase: serA2 (AXYL_00491), AXYL_04203.
2. 3-Phosphonooxypyruvate <=> O-Phospho-L-serine. O-Phospho-L-serine + 2-Oxoglutarate <=> 3-Phosphonooxypyruvate + L-Glutamate (R04173, EC 2.6.1.52). Catalysed by phosphoserine aminotransferase: serC1 (AXYL_01711), serC2 (AXYL_05762).
3. O-Phospho-L-serine <=> L-Serine. O-Phospho-L-serine + H2O <=> L-Serine + Orthophosphate (R00582, EC 3.1.3.3). Catalysed by phosphoserine phosphatase: serB1 (AXYL_01474), serB2 (AXYL_03393).

Reaction sequence 54
1. Chorismate <=> Prephenate (R01715, EC 5.4.99.5). Catalysed by chorismate mutase / prephenate dehydratase: pheA (AXYL_01712).
2. Prephenate <=> Phenylpyruvate. Prephenate <=> Phenylpyruvate + H2O + CO2 (R01373, EC 4.2.1.51). Catalysed by chorismate mutase / prephenate dehydratase: pheA.
3. Phenylpyruvate <=> L-Phenylalanine. L-Phenylalanine + 2-Oxoglutarate <=> Phenylpyruvate + L-Glutamate (R00694, EC 2.6.1.1, 2.6.1.57, 2.6.1.9). Catalysed by aspartate aminotransferase: aspC, aatB; histidinol-phosphate aminotransferase: hisC1, hisC2, hisC3; aromatic-amino-acid transaminase: tyrB1, tyrB2.

Reaction sequence 55
1. L-Glutamate <=> L-Glutamyl 5-phosphate. ATP + L-Glutamate <=> ADP + L-Glutamyl 5-phosphate (R00239, EC 2.7.2.11). Catalysed by glutamate 5-kinase: proB (AXYL_06055).
2. L-Glutamyl 5-phosphate <=> L-Glutamate 5-semialdehyde. L-Glutamate 5-semialdehyde + Orthophosphate + NADP+ <=> L-Glutamyl 5-phosphate + NADPH + H+ (R03313, EC 1.2.1.41). Catalysed by glutamate-5-semialdehyde dehydrogenase: proA (AXYL_04820).
3. L-Glutamate 5-semialdehyde <=> (S)-1-Pyrroline-5-carboxylate. L-Glutamate 5-semialdehyde <=> (S)-1-Pyrroline-5-carboxylate + H2O (R03314). Non-enzymatic.
4. (S)-1-Pyrroline-5-carboxylate <=> L-Proline. Reaction R01251 (proC), as in step 3 of reaction sequence 49.

Reaction sequence 56
1. Phosphatidylethanolamine <=> Phosphatidyl-N-methylethanolamine. S-Adenosyl-L-methionine + Phosphatidylethanolamine <=> S-Adenosyl-L-homocysteine + Phosphatidyl-N-methylethanolamine (R02056, EC 2.1.1.17). Catalysed by phosphatidylethanolamine/phosphatidyl-N-methylethanolamine N-methyltransferase: pmtA (AXYL_03138).
2. Phosphatidyl-N-methylethanolamine <=> Phosphatidyl-N-dimethylethanolamine. S-Adenosyl-L-methionine + Phosphatidyl-N-methylethanolamine <=> S-Adenosyl-L-homocysteine + Phosphatidyl-N-dimethylethanolamine (R03424, EC 2.1.1.71). Catalysed by phosphatidylethanolamine/phosphatidyl-N-methylethanolamine N-methyltransferase: pmtA.
3. Phosphatidyl-N-dimethylethanolamine <=> Phosphatidylcholine. S-Adenosyl-L-methionine + Phosphatidyl-N-dimethylethanolamine <=> S-Adenosyl-L-homocysteine + Phosphatidylcholine (R01320, EC 2.1.1.71). Catalysed by phosphatidylethanolamine/phosphatidyl-N-methylethanolamine N-methyltransferase: pmtA.

Reaction sequence 57
1. Phosphatidate <=> CDP-diacylglycerol. CTP + Phosphatidate <=> Diphosphate + CDP-diacylglycerol (R01799, EC 2.7.7.41). Catalysed by phosphatidate cytidylyltransferase: AXYL_02806.
2. CDP-diacylglycerol <=> Phosphatidylserine. CDP-diacylglycerol + L-Serine <=> CMP + Phosphatidylserine (R01800, EC 2.7.8.8). Catalysed by CDP-diacylglycerol---serine O-phosphatidyltransferase: pssA (AXYL_01241).
3. Phosphatidylserine <=> Phosphatidylethanolamine. Phosphatidylserine <=> Phosphatidylethanolamine + CO2 (R02055, EC 4.1.1.65). Catalysed by phosphatidylserine decarboxylase: psd1 (AXYL_03287), psd2 (AXYL_05775).

Reaction sequence 58
1. Carbamoyl phosphate + L-Ornithine <=> L-Citrulline. Carbamoyl phosphate + L-Ornithine <=> Orthophosphate + L-Citrulline (R01398, EC 2.1.3.3). Catalysed by ornithine carbamoyltransferase: argF (AXYL_01973).
2. L-Citrulline + L-Aspartate <=> N-(L-Arginino)succinate. ATP + L-Citrulline + L-Aspartate <=> AMP + Diphosphate + N-(L-Arginino)succinate (R01954, EC 6.3.4.5). Catalysed by argininosuccinate synthase: argG (AXYL_01967).
3. N-(L-Arginino)succinate <=> L-Arginine + Fumarate. N-(L-Arginino)succinate <=> Fumarate + L-Arginine (R01086, EC 4.3.2.1). Catalysed by argininosuccinate lyase: argH (AXYL_02654), AXYL_05748.

Reaction sequence 59 (genes listed for only part of it)
1. Putrescine <=> N-Hydroxyputrescine. Reaction R13286. No gene is listed for this step.
2. N-Hydroxyputrescine <=> N1-Hydroxy-N1-succinylputrescine. N-Hydroxyputrescine + Succinyl-CoA <=> N1-Hydroxy-N1-succinylputrescine + CoA (R13588). Catalysed by hydroxyputrescine acyltransferase: alcB (AXYL_03069).
3. N1-Hydroxy-N1-succinylputrescine <=> 4-[[(3S)-4-Amino-3-hydroxybutyl]-hydroxyamino]-4-oxobutanoic acid. N1-Hydroxy-N1-succinylputrescine + Oxygen + NADH <=> 4-[[(3S)-4-Amino-3-hydroxybutyl]-hydroxyamino]-4-oxobutanoic acid + H2O + NAD+ (R13589, EC 1.14.13.-). Catalysed by hydroxy-succinyl-putrescine oxygenase: AXYL_03066. Alternatively: N1-Hydroxy-N1-succinylputrescine + Oxygen + NADPH <=> 4-[[(3S)-4-Amino-3-hydroxybutyl]-hydroxyamino]-4-oxobutanoic acid + H2O + NADP+ (R13590, EC 1.14.13.-). Catalysed by hydroxy-succinyl-putrescine oxygenase: AXYL_03066.
4. 4-[[(3S)-4-Amino-3-hydroxybutyl]-hydroxyamino]-4-oxobutanoic acid <=> Pre-alcaligin. 2 4-[[(3S)-4-Amino-3-hydroxybutyl]-hydroxyamino]-4-oxobutanoic acid + ATP <=> Pre-alcaligin + Diphosphate + AMP (R13591). Catalysed by alcaligin synthetase: AXYL_03068.
5. Pre-alcaligin <=> Alcaligin. Pre-alcaligin + ATP <=> Alcaligin + Diphosphate + AMP (R13592, EC 6.3.2.-). Catalysed by alcaligin synthetase: AXYL_03068.

Reaction sequence 60
1. D-Fructose 6-phosphate <=> D-Mannose 6-phosphate. D-Mannose 6-phosphate <=> D-Fructose 6-phosphate (R00772, EC 5.3.1.8). Catalysed by mannose-1-phosphate guanylyltransferase / mannose-6-phosphate isomerase: AXYL_04481.
2. D-Mannose 6-phosphate <=> D-Mannose 1-phosphate (R01818, EC 5.4.2.8). Catalysed by phosphomannomutase / phosphoglucomutase: algC (AXYL_04476), AXYL_05607.
3. D-Mannose 1-phosphate <=> GDP-mannose. GTP + D-Mannose 1-phosphate <=> Diphosphate + GDP-mannose (R00885, EC 2.7.7.13). Catalysed by mannose-1-phosphate guanylyltransferase / mannose-6-phosphate isomerase: AXYL_04481.

Reaction sequence 61
1. L-Glutamate <=> gamma-L-Glutamyl-L-cysteine. ATP + L-Glutamate + L-Cysteine <=> ADP + Orthophosphate + gamma-L-Glutamyl-L-cysteine (R00894, EC 6.3.2.2). Catalysed by glutamate---cysteine ligase: gshA (AXYL_00465); glutamate---cysteine ligase / carboxylate-amine ligase: AXYL_06079.
2. gamma-L-Glutamyl-L-cysteine <=> Glutathione. ATP + gamma-L-Glutamyl-L-cysteine + Glycine <=> ADP + Orthophosphate + Glutathione (R00497, EC 6.3.2.3). Catalysed by glutathione synthase: gshB (AXYL_02264).

Reaction sequence 62
1. Acetyl-CoA <=> Acetyl phosphate. Acetyl-CoA + Orthophosphate <=> CoA + Acetyl phosphate (R00230, EC 2.3.1.8). Catalysed by phosphate acetyltransferase: AXYL_02880, AXYL_05111.
2. Acetyl phosphate <=> Acetate. ATP + Acetate <=> ADP + Acetyl phosphate (R00315, EC 2.7.2.1). Catalysed by acetate kinase: ackA (AXYL_05112).

Reaction sequence 63
1. Salicylate <=> 2,5-Dihydroxybenzoate. Salicylate + NADH + Oxygen + H+ <=> 2,5-Dihydroxybenzoate + NAD+ + H2O (R07709, EC 1.14.13.172). Catalysed by naphthalene 1,2-dioxygenase ferredoxin component: AXYL_00937, AXYL_06577; naphthalene 1,2-dioxygenase ferredoxin reductase component: AXYL_06582; salicylate 5-hydroxylase large subunit: AXYL_00939, bphA (AXYL_06581); salicylate 5-hydroxylase small subunit: AXYL_00938, AXYL_06578. Alternatively: Salicylate + NADPH + Oxygen + H+ <=> 2,5-Dihydroxybenzoate + NADP+ + H2O (R07710, EC 1.14.13.172). Catalysed by naphthalene 1,2-dioxygenase ferredoxin component: AXYL_00937, AXYL_06577; naphthalene 1,2-dioxygenase ferredoxin reductase component: AXYL_06582; salicylate 5-hydroxylase large subunit: AXYL_00939, bphA; salicylate 5-hydroxylase small subunit: AXYL_00938, AXYL_06578.

Reaction sequence 64
1. GDP-mannose <=> GDP-4-dehydro-6-deoxy-D-mannose. GDP-mannose <=> GDP-4-dehydro-6-deoxy-D-mannose + H2O (R00888, EC 4.2.1.47). Catalysed by GDPmannose 4,6-dehydratase: gmd (AXYL_04483).
2. GDP-4-dehydro-6-deoxy-D-mannose <=> GDP-L-fucose. GDP-L-fucose + NADP+ <=> GDP-4-dehydro-6-deoxy-D-mannose + NADPH + H+ (R05692, EC 1.1.1.271). Catalysed by GDP-L-fucose synthase: AXYL_04484.

Reaction sequence 65 (genes listed for only part of it)
1. UDP-N-acetyl-alpha-D-glucosamine <=> UDP-3-O-(3-hydroxytetradecanoyl)-N-acetylglucosamine. (3R)-3-Hydroxytetradecanoyl-[acyl-carrier protein] + UDP-N-acetyl-alpha-D-glucosamine <=> Acyl-carrier protein + UDP-3-O-(3-hydroxytetradecanoyl)-N-acetylglucosamine (R04567, EC 2.3.1.129). Catalysed by UDP-N-acetylglucosamine acyltransferase: lpxA (AXYL_02813).
2. UDP-3-O-(3-hydroxytetradecanoyl)-N-acetylglucosamine <=> UDP-3-O-(3-hydroxytetradecanoyl)-D-glucosamine. UDP-3-O-(3-hydroxytetradecanoyl)-N-acetylglucosamine + H2O <=> UDP-3-O-(3-hydroxytetradecanoyl)-D-glucosamine + Acetate (R04587, EC 3.5.1.108). Catalysed by UDP-3-O-[3-hydroxymyristoyl] N-acetylglucosamine deacetylase: lpxC (AXYL_00795).
3. UDP-3-O-(3-hydroxytetradecanoyl)-D-glucosamine <=> UDP-2,3-bis(3-hydroxytetradecanoyl)glucosamine. UDP-3-O-(3-hydroxytetradecanoyl)-D-glucosamine + (3R)-3-Hydroxytetradecanoyl-[acyl-carrier protein] <=> UDP-2,3-bis(3-hydroxytetradecanoyl)glucosamine + Acyl-carrier protein (R04550, EC 2.3.1.191). Catalysed by UDP-3-O-[3-hydroxymyristoyl] glucosamine N-acyltransferase: lpxD (AXYL_02811).
4. UDP-2,3-bis(3-hydroxytetradecanoyl)glucosamine <=> Lipid X. UDP-2,3-bis(3-hydroxytetradecanoyl)glucosamine + H2O <=> UMP + Lipid X (R04549, EC 3.6.1.54). Catalysed by UDP-2,3-diacylglucosamine hydrolase: lpxH (AXYL_04543).
5. UDP-2,3-bis(3-hydroxytetradecanoyl)glucosamine + Lipid X <=> Lipid A disaccharide. UDP-2,3-bis(3-hydroxytetradecanoyl)glucosamine + Lipid X <=> UDP + Lipid A disaccharide (R04606, EC 2.4.1.182). Catalysed by lipid-A-disaccharide synthase: lpxB (AXYL_02814).
6. Lipid A disaccharide <=> 2,3,2'3'-Tetrakis(3-hydroxytetradecanoyl)-D-glucosaminyl-1,6-beta-D-glucosamine 1,4'-bisphosphate. ATP + Lipid A disaccharide <=> ADP + 2,3,2'3'-Tetrakis(3-hydroxytetradecanoyl)-D-glucosaminyl-1,6-beta-D-glucosamine 1,4'-bisphosphate (R04657, EC 2.7.1.130). Catalysed by tetraacyldisaccharide 4'-kinase: lpxK (AXYL_04143).
7. 2,3,2'3'-Tetrakis(3-hydroxytetradecanoyl)-D-glucosaminyl-1,6-beta-D-glucosamine 1,4'-bisphosphate <=> 3-Deoxy-D-manno-octulosonyl-lipid IV(A). 2,3,2'3'-Tetrakis(3-hydroxytetradecanoyl)-D-glucosaminyl-1,6-beta-D-glucosamine 1,4'-bisphosphate + CMP-3-deoxy-D-manno-octulosonate <=> 3-Deoxy-D-manno-octulosonyl-lipid IV(A) + CMP (R04658, EC 2.4.99.12). Catalysed by 3-deoxy-D-manno-octulosonic-acid transferase: waaA (AXYL_06280).
8. 3-Deoxy-D-manno-octulosonyl-lipid IV(A) <=> KDO2-lipid IVA. 3-Deoxy-D-manno-octulosonyl-lipid IV(A) + CMP-3-deoxy-D-manno-octulosonate <=> KDO2-lipid IVA + CMP (R05074, EC 2.4.99.13). Catalysed by 3-deoxy-D-manno-octulosonic-acid transferase: waaA.
9. KDO2-lipid IVA <=> Lauroyl-KDO2-lipid IV(A). Dodecanoyl-[acyl-carrier protein] + KDO2-lipid IVA <=> Lauroyl-KDO2-lipid IV(A) + Acyl-carrier protein (R05146, EC 2.3.1.241). Catalysed by Kdo2-lipid IVA lauroyltransferase/acyltransferase: AXYL_06244, AXYL_06245.
10. Lauroyl-KDO2-lipid IV(A) <=> KDO2-lipid A. Reaction R05075. No gene is listed for this step.

Reaction sequence 66 (genes listed for only part of it)
1. L-Aspartate <=> 4-Phospho-L-aspartate. Reaction R00480 (lysC), as in step 1 of reaction sequence 9.
2. 4-Phospho-L-aspartate <=> L-Aspartate 4-semialdehyde. Reaction R02291 (asd), as in step 2 of reaction sequence 9.
3. L-Aspartate 4-semialdehyde <=> L-Homoserine. Reaction R01773 (hom), as in step 3 of reaction sequence 25. Alternatively: Reaction R01775 (hom), as in step 3 of reaction sequence 25.
4. L-Homoserine <=> O-Succinyl-L-homoserine. Succinyl-CoA + L-Homoserine <=> CoA + O-Succinyl-L-homoserine (R01777, EC 2.3.1.46). Catalysed by homoserine O-acetyltransferase/O-succinyltransferase: metX1 (AXYL_00476).
5. O-Succinyl-L-homoserine <=> L-Cystathionine. Reaction R03260. No gene is listed for this step.
6. From the product of step 3: L-Homoserine <=> O-Phospho-L-homoserine. Reaction R01771 (thrB), as in step 4 of reaction sequence 25.
7. O-Phospho-L-homoserine <=> L-Cystathionine. Reaction R13363. No gene is listed for this step.
8. L-Cystathionine <=> L-Homocysteine. L-Cystathionine + H2O <=> L-Homocysteine + Ammonia + Pyruvate (R01286, EC 4.4.1.13). Catalysed by cysteine-S-conjugate beta-lyase: metC1 (AXYL_00123), metC2 (AXYL_03026), metC3 (AXYL_05811).
9. L-Homocysteine <=> L-Methionine. 5-Methyltetrahydrofolate + L-Homocysteine <=> Tetrahydrofolate + L-Methionine (R00946, EC 2.1.1.13). Catalysed by 5-methyltetrahydrofolate--homocysteine methyltransferase: metH (AXYL_00509). Alternatively: 5-Methyltetrahydropteroyltri-L-glutamate + L-Homocysteine <=> Tetrahydropteroyltri-L-glutamate + L-Methionine (R04405, EC 2.1.1.14). Catalysed by 5-methyltetrahydropteroyltriglutamate--homocysteine methyltransferase: metE1 (AXYL_01872), metE2 (AXYL_02546).

Reaction sequence 67 (genes listed for only part of it)
1. Acetyl-CoA <=> Pyruvate. Reaction R01196 or R10866. No gene is listed for this step.
2. Pyruvate <=> Phosphoenolpyruvate. ATP + Pyruvate + H2O <=> AMP + Phosphoenolpyruvate + Orthophosphate (R00199, EC 2.7.9.2). Catalysed by pyruvate, water dikinase: ppsA (AXYL_02820).
3. Phosphoenolpyruvate <=> Oxaloacetate. Orthophosphate + Oxaloacetate <=> H2O + Phosphoenolpyruvate + CO2 (R00345, EC 4.1.1.31). Catalysed by phosphoenolpyruvate carboxylase: ppc (AXYL_05943).
4. Oxaloacetate <=> (S)-Malate. Reaction R00342 (AXYL_01627), as in step 10 of reaction sequence 3.
5. (S)-Malate <=> Fumarate. Reaction R01082 (fumA, AXYL_02643, fumC), as in step 9 of reaction sequence 3.
6. Fumarate <=> Succinate. Reaction R02164 (sdhA, AXYL_01632, sdhC, sdhD, AXYL_01146, AXYL_01143, AXYL_01144, AXYL_01145), as in step 8 of reaction sequence 3.
7. Succinate <=> Succinyl-CoA. Reaction R00405 (sucD, sucC), as in step 7 of reaction sequence 3.
8. Succinyl-CoA <=> 2-Oxoglutarate. Reaction R01197. No gene is listed for this step.
9. 2-Oxoglutarate <=> Isocitrate. Reaction R00267 (icd1, icd2), as in step 3 of reaction sequence 3.
10. Isocitrate <=> cis-Aconitate. Reaction R01900 (acnA1, acnA2, acnA3, acnA4), as in step 2 of reaction sequence 3.
11. cis-Aconitate <=> Citrate. Reaction R01325 (acnA1, acnA2, acnA3, acnA4), as in step 2 of reaction sequence 3.
12. Citrate <=> (3S)-Citryl-CoA. Reaction R01322. No gene is listed for this step.
13. (3S)-Citryl-CoA <=> Oxaloacetate + Acetyl-CoA. Reaction R00354. No gene is listed for this step.

Reaction sequence 68 (genes listed for only part of it)
1. D-Ribulose 1,5-bisphosphate <=> 2-Phosphoglycolate + 3-Phospho-D-glycerate. Reaction R03140. No gene is listed for this step.
2. 2-Phosphoglycolate <=> Glycolate. 2-Phosphoglycolate + H2O <=> Glycolate + Orthophosphate (R01334, EC 3.1.3.18). Catalysed by phosphoglycolate phosphatase: gph1 (AXYL_00341), AXYL_01536, AXYL_06110.
3. Glycolate + Oxygen <=> Glyoxylate + Hydrogen peroxide (R00475, EC 1.1.3.15). Catalysed by glycolate dehydrogenase FAD-linked subunit: glcD (AXYL_01911); glycolate dehydrogenase FAD-binding subunit: glcE (AXYL_01912); glycolate dehydrogenase iron-sulfur subunit: AXYL_01913, AXYL_04708.
4. Hydrogen peroxide => Oxygen. 2 Hydrogen peroxide <=> Oxygen + 2 H2O (R00009, EC 1.11.1.6). Catalysed by catalase: katA1 (AXYL_01157), katE (AXYL_02921), AXYL_04154, katA2 (AXYL_06528).

The pathway described above: Metabolic pathways - Achromobacter xylosoxidans A8
KEGG pathway axy01100
